AGORA2 Staphylococcus aureus M1223: Unassigned
Organism: Staphylococcus aureus M1223
5 reactions and 4 genes.

reaction | equation | compartment | EC | gene rule | PMID
Propanoate:CoA ligase (AMP-forming) irreversible | ATP + H+ + Propionate → Propinol adenylate + Diphosphate | cytosol | - | WWA_RS15780 | -
Propinol Adenylate:Coa Ligase (AMP-Forming) Ec:6.2.1.17 Ec:6.2.1.1 | Propinol adenylate + CoA ⇌ AMP + H+ + Propanoyl-CoA | cytosol | 6.2.1.17 | WWA_RS15780 | -
ATP:(R)-Glycerate 3-Phosphotransferase Ec:2.7.1.31 | ATP + D-glycerate → 3-Phospho-D-glycerate + ADP + H+ | cytosol | 2.7.1.31 | WWA_RS05555 or WWA_RS10625 | -
Isocitrate:NADP+ Oxidoreductase (Decarboxylating) Ec:1.1.1.42 | Isocitrate + NADP+ ⇌ oxalatosuccinate(3-) + H+ + NADPH | cytosol | 1.1.1.42 | WWA_RS15585 | -
Oxalosuccinate:NADP+ Oxidoreductase (Decarboxylating) Ec:1.1.1.42 | oxalatosuccinate(3-) + H+ → 2-Oxoglutarate + CO2 | cytosol | 1.1.1.42 | WWA_RS15585 | -

Genes: WWA_RS15585, WWA_RS15780, WWA_RS05555, WWA_RS10625